Path2Models BMID000000141070: Aminobenzoate degradation
Organism: Sebaldella termitidis (strain ATCC 33386 / NCTC 11300)
5 reactions and 7 genes.
The model assigns no subsystems; reactions are grouped by the KEGG pathway of their KEGG reaction, so a group may be only a fragment of its pathway. Arrows are two-way because the pipeline did not curate directions.

1. 4-Nitrophenyl phosphate phosphohydrolase (MNXR6332_i), EC 3.1.3.1, 3.1.3.2, 3.1.3.41
   H2O + 4-nitrophenyl phosphate ⇌ H(+) + 4-nitrophenolate + phosphate  (intracellular)
   Genes: Sterm_3829 or Sterm_3182

2. R05548 (MNXR59877_i), EC 3.1.8.1
   H2O + paraoxon ⇌ 2 H(+) + diethylphosphate + 4-nitrophenolate  (intracellular)
   Genes: MetaCyc_GHLD_223_MONOMER or MetaCyc_GHLD_367_MONOMER or MetaCyc_GHLD_2499_MONOMER or MetaCyc_GHLD_3220_MONOMER

3. R05486 (MNXR36186_i)
   H2O + diethylthiophosphate ⇌ H(+) + diethylphosphate + hydrogen sulfide  (intracellular)

4. R05421 (MNXR16090_i), EC 3.1.8.1
   H2O + parathion ⇌ 2 H(+) + diethylthiophosphate + 4-nitrophenolate  (intracellular)
   Genes: MetaCyc_GHLD_223_MONOMER or MetaCyc_GHLD_367_MONOMER or MetaCyc_GHLD_2499_MONOMER or MetaCyc_GHLD_3220_MONOMER

5. R07833 (MNXR60528_i), EC 2.3.1.-
   CoA + 3-hydroxy-5- oxohexanoyl-CoA ⇌ acetyl-CoA(4-) + (S)-3-hydroxybutanoyl-CoA(4-)  (intracellular)
   Genes: Sterm_1923